One subsystem of KBase model GCF_000348785.1, a genome-scale metabolic model of Ilumatobacter coccineus YM16-304: 9 reactions and 4 genes.
The model file names no subsystems; reactions are grouped by the subsystem or pathway that their identifiers have in BiGG, VMH, KEGG or MetaCyc, so a group may be only a fragment of its pathway.

- D-Ribulose5-phosphate → Formate + H+ + 3-4-dihydroxy-2-butanone4-phosphate in the cytosol. D-ribulose 5-phosphate formate-lyase (L-3,4-dihydroxybutan-2-one 4-phosphate-forming) (EC 4.1.99.12), encoded by YM304_RS06570.
- 4--1-D-Ribitylamino-5-aminouracil + 3-4-dihydroxy-2-butanone4-phosphate → 2 H2O + Phosphate + H+ + 6-7-Dimethyl-8--1-D-ribityllumazine in the cytosol. 5-amino-6-(D-ribitylamino)uracil butanedionetransferase (EC 2.5.1.78), no gene assigned.
- H+ + 2 6-7-Dimethyl-8--1-D-ribityllumazine → Riboflavin + 4--1-D-Ribitylamino-5-aminouracil in the cytosol. 6,7-Dimethyl-8-(1-D-ribityl)lumazine:6,7-dimethyl-8-(1-D-ribityl)lumazine 2,3-butanediyltransferase (EC 2.5.1.9), encoded by YM304_RS20035.
- ATP + Riboflavin ⇌ ADP + FMN + H+ in the cytosol. ATP:riboflavin 5'-phosphotransferase (EC 2.7.1.26), encoded by YM304_RS08055.
- ATP + FMN → PPi + FAD in the cytosol. ATP:FMN adenylyltransferase (EC 2.7.7.2), encoded by YM304_RS08055.
- 3 H2O + GTP → PPi + Formate + 3 H+ + 2,5-Diamino-6-(5'-phosphoribosylamino)-4-pyrimidineone in the cytosol. GTP 7,8-8,9-dihydrolase (diphosphate-forming) (EC 3.5.4.25), encoded by YM304_RS06570.
- H2O + H+ + 2,5-Diamino-6-(5'-phosphoribosylamino)-4-pyrimidineone → NH3 + 5-Amino-6--5-phosphoribosylaminouracil in the cytosol. 2,5-Diamino-6-hydroxy-4-(5-phosphoribosylamino)-pyrimidine 2-aminohydrolase (EC 3.5.4.26), encoded by YM304_RS06575.
- NADP + 5-Amino-6--5-phosphoribitylaminouracil ⇌ NADPH + H+ + 5-Amino-6--5-phosphoribosylaminouracil in the cytosol. 5-amino-6-(5-phosphoribitylamino)uracil:NADP+ 1'-oxidoreductase (EC 1.1.1.193), encoded by YM304_RS06575.
- H2O + 5-Amino-6--5-phosphoribitylaminouracil → Phosphate + 4--1-D-Ribitylamino-5-aminouracil in the cytosol. pyrimidine phosphatase (EC 3.1.3.-, 3.1.3.104), no gene assigned.

Subsystem: Riboflavin metabolism